Citric Acid Cycle in an organism or community that the file does not name
Subsystem of SRR9220590.asm1 (Gibbons-Lab/2021_microbiome_course_data), a genome-scale metabolic model of an organism or community that the file does not name. It holds 12 reactions and 12 genes.
The model file names no subsystems; reactions are grouped by the subsystem or pathway that their identifiers have in BiGG, VMH, KEGG or MetaCyc, so a group may be only a fragment of its pathway.

- Coenzyme A + S Succinyldihydrolipoamide -> Dihydrolipoamide + Succinyl-CoA in the cytosol. Oxoglutarate dehydrogenase (dihydrolipoamide S-succinyltransferase) (EC 2.3.1.61), no gene assigned.
- Fumarate + Menaquinol 8 -> Menaquinone 8 + Succinate in the cytosol. Fumarate reductase, encoded by k141_42_108.
- 2-Demethylmenaquinol 8 + Fumarate -> 2-Demethylmenaquinone 8 + Succinate in the cytosol. Fumarate reductase (EC 1.3.99.1), encoded by k141_42_108.
- Fumarate + H2O <-> L-Malate in the cytosol. Fumarase (EC 4.2.1.2), encoded by k141_99_91 or (k141_99_91 and k141_99_92).
- L-Malate + Nicotinamide adenine dinucleotide <-> H+ + Nicotinamide adenine dinucleotide - reduced + Oxaloacetate in the cytosol. Malate dehydrogenase (EC 1.1.1.299, 1.1.1.37), encoded by k141_17_13.
- Acetyl-CoA + H2O + Oxaloacetate -> Citrate + Coenzyme A + H+ in the cytosol. Citrate synthase (EC 2.3.3.1, 2.3.3.16, 2.3.3.3), encoded by k141_64_43 or k141_73_3.
- Citrate <-> Isocitrate in the cytosol. Aconitate hydratase (EC 4.2.1.3), encoded by k141_42_93 or (k141_42_92 and k141_42_93).
- Cis-Aconitate + H2O <-> Isocitrate in the cytosol. Aconitase (half-reaction B, Isocitrate hydro-lyase) (EC 4.2.1.3), encoded by k141_42_92 or k141_42_93.
- Isocitrate + Nicotinamide adenine dinucleotide phosphate <-> 2-Oxoglutarate + CO2 + Nicotinamide adenine dinucleotide phosphate - reduced in the cytosol. Isocitrate dehydrogenase (NADP) (EC 1.1.1.42), encoded by k141_73_1.
- 2-Oxoglutarate + Coenzyme A + Nicotinamide adenine dinucleotide -> CO2 + Nicotinamide adenine dinucleotide - reduced + Succinyl-CoA in the cytosol. 2-Oxogluterate dehydrogenase (EC 1.2.1.52, 1.2.4.2, 1.8.1.4, 2.3.1.61), encoded by k141_18_36 or k141_86_64.
- Citrate <-> Cis-Aconitate + H2O in the cytosol. Aconitase (half-reaction A, Citrate hydro-lyase) (EC 4.2.1.3), encoded by k141_42_92 or k141_42_93.
- Citrate -> Acetate + Oxaloacetate in the cytosol. Citrate lyase (EC 4.1.3.6), encoded by k141_4_242.